One subsystem of AGORA2 Staphylococcus aureus M0102, a genome-scale metabolic model of Staphylococcus aureus M0102, version 2.01: 11 reactions and 11 genes.

- D-Erythrose 4-phosphate + H2O + Phosphoenolpyruvate -> 2-Dehydro-3-deoxy-D-arabino-heptonate 7-phosphate + phosphate in the cytosol. 3-deoxy-D-arabino-heptulosonate 7-phosphate synthetase (EC 4.1.2.15), encoded by unknown genes and SWO_RS11835. MetaNetX MNXR1486.
- 2-Dehydro-3-deoxy-D-arabino-heptonate 7-phosphate -> 3-Dehydroquinate + phosphate in the cytosol. 3-dehydroquinate synthase (EC 4.2.3.4), encoded by SWO_RS10525. MetaNetX MNXR1594.
- 3-Dehydroquinate -> 3-Dehydroshikimate + H2O in the cytosol. 3-dehydroquinate dehydratase, irreversible (EC 4.2.1.10), encoded by SWO_RS07730. MetaNetX MNXR55233.
- 3-Dehydroshikimate + H+ + NADPH <-> NADP+ + Shikimate in the cytosol. shikimate dehydrogenase (EC 1.1.1.25), encoded by SWO_RS11160. MetaNetX MNXR55917.
- ATP + Shikimate -> ADP + H+ + Shikimate 5-phosphate in the cytosol. shikimate kinase (EC 2.7.1.71), encoded by 1157010.3.1379_1.peg. MetaNetX MNXR4842.
- Phosphoenolpyruvate + Shikimate 5-phosphate <-> 5-O-(1-Carboxyvinyl)-3-phosphoshikimate + phosphate in the cytosol. 3-phosphoshikimate 1-carboxyvinyltransferase (EC 2.5.1.19), encoded by 1157010.3.1302_6.peg. MetaNetX MNXR4464.
- 5-O-(1-Carboxyvinyl)-3-phosphoshikimate -> chorismate + phosphate in the cytosol. chorismate synthase (EC 4.2.3.5), encoded by 1157010.3.1304.peg. MetaNetX MNXR1160.
- chorismate -> Prephenate in the cytosol. chorismate mutase (EC 5.4.99.5), encoded by 1157010.3.1573_10.peg. MetaNetX MNXR1159.
- L-Arogenate + Oxaloacetate <-> L-aspartate + Prephenate in the cytosol. L-arogenate:2-oxoglutarate aminotransferase (EC 2.6.1.57), encoded by 1157010.3.1769_21.peg or 1157010.3.631_17.peg. MetaNetX MNXR8691.
- H+ + Prephenate -> CO2 + H2O + keto-phenylpyruvate in the cytosol. prephenate dehydratase (EC 4.2.1.51), encoded by 1157010.3.1748_13.peg. MetaNetX MNXR4404.
- 2-Oxoglutarate + L-phenylalanine <-> L-glutamate + keto-phenylpyruvate in the cytosol. Phenylalanine Transaminase (EC 2.6.1.1, 2.6.1.42, 2.6.1.5, 2.6.1.57, 2.6.1.58, 2.6.1.9), encoded by 1157010.3.1769_21.peg or 1157010.3.631_17.peg. Rhea 25155; KEGG R00694; MetaNetX MNXR102631.

Genes: 1157010.3.1573_10.peg, 1157010.3.1304.peg, SWO_RS11835, SWO_RS10525, SWO_RS07730, 1157010.3.1769_21.peg, 1157010.3.631_17.peg, 1157010.3.1748_13.peg, 1157010.3.1302_6.peg, SWO_RS11160, 1157010.3.1379_1.peg

Subsystem: Phenylalanine metabolism